Organism: Saccharomyces cerevisiae S288C
Source: YMDB

Proteins:
Probable 1-acyl-sn-glycerol-3-phosphate acyltransferase (SLC1, YDL052C, P33333); Glycerol-3-phosphate O-acyltransferase 1 (GPT1, YBL011W, P32784); Glycerol-3-phosphate O-acyltransferase 2 (GPT2, YKR067W, P36148); Lysophospholipid acyltransferase (ALE1, YOR175C, Q08548); CDP-diacylglycerol--glycerol-3-phosphate 3-phosphatidyltransferase (PGS1, YCL004W, P25578); Phosphatidate cytidylyltransferase (CDS1, YBR029C, P38221); Cardiolipin synthase (CRD1, YDL142C, Q07560); Lipase 5 (TGL5, YOR081C, Q12043); Lipase 4 (TGL4, YKR089C, P36165); Phosphatidylglycerophosphatase GEP4, mitochondrial (GEP4, YHR100C, P38812); Taz1p (N1NWI7); Cld1p (N1P9W4); Mitochondrial distribution and morphology protein 35 (MDM35, YKL053C-A, O60200); Mitochondrial distribution and morphology protein 10 (MDM10, YAL010C, P18409); Maintenance of mitochondrial morphology protein 1 (MMM1, YLL006W, P41800); Mitochondrial distribution and morphology protein 34 (MDM34, YGL219C, P53083); Phosphatidate cytidylyltransferase, mitochondrial (TAM41, YGR046W, P53230); Protein UPS1, mitochondrial (UPS1, YLR193C, Q05776); Lysophosphatidic acid:oleoyl-CoA acyltransferase 1 (LOA1, YPR139C, Q06508); Mitochondrial distribution and morphology protein 12 (MDM12, YOL009C, Q92328)

Metabolites:
Coenzyme A; Glycerol 3-phosphate; Pyrophosphate; LPA(16:0/0:0); Cytidine triphosphate; Palmityl-CoA; Dihydroxyacetone phosphate; Cytidine monophosphate; NADPH; NADP; hexadec-2-enoyl-CoA; palmitoyl-CoA; hydron; water; phosphate; PA(16:0/16:1(9Z)); CL(14:0/15:1(9Z)/16:1(9Z)/25:1(11Z)); 1-MLCL(0:0/14:0/15:1(9Z)/16:1(9Z)); 2-MLCL(14:0/15:1(9Z)/16:1(9Z)/0:0); CDP-DG(14:0/15:1(9Z)); CDP-DG(16:1(9Z)/25:1(11Z)); PA(14:0/15:1(9Z)); PGP(16:0/16:0); PG(16:0/16:0); Glycerone phosphate

Reactions of these enzymes among the pathway's metabolites:
1. PA(14:0/15:1(9Z)) + Hydrogen Ion + Cytidine triphosphate => Pyrophosphate + CDP-DG(14:0/15:1(9Z)); enzyme: Phosphatidate cytidylyltransferase (CDS1), Phosphatidate cytidylyltransferase, mitochondrial (TAM41)
2. CDP-DG(14:0/15:1(9Z)) + Glycerol 3-phosphate => PGP(16:0/16:0) + Hydrogen Ion + Cytidine monophosphate; enzyme: CDP-diacylglycerol--glycerol-3-phosphate 3-phosphatidyltransferase (PGS1)
3. PGP(16:0/16:0) + water => phosphate + PG(16:0/16:0); enzyme: Phosphatidylglycerophosphatase GEP4, mitochondrial (GEP4)
4. PG(16:0/16:0) + CDP-DG(16:1(9Z)/25:1(11Z)) => Cytidine monophosphate + Hydrogen Ion + CL(14:0/15:1(9Z)/16:1(9Z)/25:1(11Z)); enzyme: Cardiolipin synthase (CRD1)
5. CL(14:0/15:1(9Z)/16:1(9Z)/25:1(11Z)) => 1-MLCL(0:0/14:0/15:1(9Z)/16:1(9Z)); enzyme: Cld1p (N1P9W4)
6. 2-MLCL(14:0/15:1(9Z)/16:1(9Z)/0:0) => CL(14:0/15:1(9Z)/16:1(9Z)/25:1(11Z)); enzyme: Taz1p (N1NWI7)

Pathway: Cardiolipin Biosynthesis CL(14:0/15:1(9Z)/16:1(9Z)/25:1(11Z)) (PW008929)